Phenylalanine metabolism in Brevibacillus agri 5-2
Subsystem of AGORA 1.03 Brevibacillus agri 5-2, a genome-scale metabolic model of Brevibacillus agri 5-2. It holds 17 reactions and 17 genes.

1. L-Arogenate hydro-lyase (AROH), EC 4.2.1.51, 4.2.1.91
   L-Arogenate + proton -> carbon dioxide + Water + L-phenylalanine  (cytosol)
   Genes: g.240096.CDS.4677

2. Phenylalanine Transaminase (PHETA1), EC 2.6.1.1, 2.6.1.5, 2.6.1.57
   2-Oxoglutarate + L-phenylalanine <-> L-glutamate(1-) + keto-phenylpyruvate  (cytosol)
   Genes: (g.240096.CDS.1432 or g.240096.CDS.368) and g.240096.CDS.368

3. Phenylpyruvate:Oxygen Oxidoreductase (Hydroxylating, Decarboxylating) (PPOR), EC 1.13.11.27
   O2 + keto-phenylpyruvate -> 2-Hydroxyphenylacetate + carbon dioxide  (cytosol)
   Genes: g.240096.CDS.1 or g.240096.CDS.1

4. 3-deoxy-D-arabino-heptulosonate 7-phosphate synthetase (DDPA), EC 2.5.1.54
   D-Erythrose 4-phosphate + Water + Phosphoenolpyruvate -> 2-Dehydro-3-deoxy-D-arabino-heptonate 7-phosphate + hydrogenphosphate  (cytosol)
   Genes: g.240096.CDS.394 and unknown genes

5. 3-dehydroquinate synthase (DHQS), EC 4.2.3.4
   2-Dehydro-3-deoxy-D-arabino-heptonate 7-phosphate -> 3-Dehydroquinate + hydrogenphosphate  (cytosol)
   Genes: g.240096.CDS.691

6. 3-dehydroquinate dehydratase, irreversible (DHQTi), EC 4.2.1.10
   3-Dehydroquinate -> 3-Dehydroshikimate + Water  (cytosol)
   Genes: g.240096.CDS.5200 or g.240096.CDS.556

7. shikimate dehydrogenase (SHK3Dr), EC 1.1.1.25, 1.1.1.282
   3-Dehydroshikimate + proton + Nicotinamide adenine dinucleotide phosphate - reduced <-> Nicotinamide adenine dinucleotide phosphate + Shikimate  (cytosol)
   Genes: g.240096.CDS.1252

8. shikimate kinase (SHKK), EC 2.7.1.71
   ATP + Shikimate -> ADP + proton + Shikimate 5-phosphate  (cytosol)
   Genes: g.240096.CDS.729

9. 3-phosphoshikimate 1-carboxyvinyltransferase (PSCVT), EC 2.5.1.19
   Phosphoenolpyruvate + Shikimate 5-phosphate <-> 5-O-(1-Carboxyvinyl)-3-phosphoshikimate + hydrogenphosphate  (cytosol)
   Genes: g.240096.CDS.307

10. chorismate synthase (CHORS), EC 4.2.3.5
   5-O-(1-Carboxyvinyl)-3-phosphoshikimate -> chorismate + hydrogenphosphate  (cytosol)
   Genes: g.240096.CDS.674

11. chorismate mutase (CHORM), EC 5.4.99.5
   chorismate -> Prephenate  (cytosol)
   Genes: g.240096.CDS.487

12. L-arogenate:2-oxoglutarate aminotransferase (LARGNAT)
   L-Arogenate + Oxaloacetate <-> L-aspartate(1-) + Prephenate  (cytosol)
   Genes: g.240096.CDS.368

13. prephenate dehydratase (PPNDH), EC 4.2.1.51, 4.2.1.91
   proton + Prephenate -> carbon dioxide + Water + keto-phenylpyruvate  (cytosol)
   Genes: g.240096.CDS.3731 or g.240096.CDS.3792 or g.240096.CDS.4677

14. 4-hydroxy-2-oxopentanoate aldolase (HOPNTAL), EC 4.1.2, 4.1.2.n4, 4.1.3.39
   4-Hydroxy-2-oxopentanoate -> acetaldehyde + pyruvate  (cytosol)
   Genes: (g.240096.CDS.1358 or g.240096.CDS.1175) or (g.240096.CDS.1358 or g.240096.CDS.1175)

15. Phenylacetate Coenzyme A Ligase (PACCOAL), EC 6.2.1.30
   ATP + Coenzyme A + phenylacetate -> AMP + phenylacetyl-CoA(4-) + Diphosphate  (cytosol)

16. predicted multicomponent oxygenase/reductase subunit for phenylacetic acid degradation (PHACOAO)
   Water + O2 + phenylacetyl-CoA(4-) -> cis-dihydrodiol derivative of phenylacetyl-CoA  (cytosol)

17. Beta-ketoadipyl-CoA thiolase (KACOAT2)
   Coenzyme A + cis-dihydrodiol derivative of phenylacetyl-CoA + Water -> Acetyl-CoA + 3-hydroxyadipyl-CoA  (cytosol)

Genes: g.240096.CDS.4677, g.240096.CDS.487, g.240096.CDS.674, g.240096.CDS.394, g.240096.CDS.691, g.240096.CDS.5200, g.240096.CDS.556, g.240096.CDS.1358, g.240096.CDS.1175, g.240096.CDS.368, g.240096.CDS.1432, g.240096.CDS.3731, g.240096.CDS.3792, g.240096.CDS.1, g.240096.CDS.307, g.240096.CDS.1252, g.240096.CDS.729